One subsystem of SRR9222324.asm1 (Gibbons-Lab/2021_microbiome_course_data), a genome-scale metabolic model of an organism or community that the file does not name: 4 reactions and 3 genes.
The model file names no subsystems; reactions are grouped by the subsystem or pathway that their identifiers have in BiGG, VMH, KEGG or MetaCyc, so a group may be only a fragment of its pathway.

- Choline + NADP+ -> Betaine aldehyde + H+ + NADPH in the cytosol. CHOLD3, encoded by k141_10_75.
- Betaine aldehyde + H2O + NAD+ -> Glycine betaine + 2 H+ + NADH in the cytosol. Betaine-aldehyde dehydrogenase (EC 1.2.1.8), no gene assigned.
- L-Serine <-> D-Serine in the cytosol. Serine racemase (EC 5.1.1.10, 5.1.1.18), encoded by k141_23_91.
- L-Serine -> H+ + Ammonia + Pyruvate in the cytosol. L-serine ammonia-lyase (EC 4.3.1.15, 4.3.1.17, 4.3.1.19), encoded by k141_39_208.

Subsystem: Glycine, serine and threonine metabolism